C_beijerinckii_791 (DriesClose/Validation-PaRMMoSaHN): glutathione-mediated detoxification I
Organism: an organism or community that the file does not name
7 reactions and 7 genes.

- H2O + L-Cysteine -> H+ + Pyruvate + NH3 + H2S in the cytosol. L-Cysteine hydrogen-sulfide-lyase (deaminating; pyruvate-forming) (EC 4.4.1.1, 4.2.1.15), encoded by HFBJIN_01355 or HFBJIN_01360 or HFBJIN_03310 or HFBJIN_03375 or HFBJIN_03410 or HFBJIN_04290 or HFBJIN_18215.
- H2O + L-Cystine <-> Pyruvate + NH3 + Thiocysteine in the cytosol. L-Cystine L-Cysteine-lyase (deaminating) (EC 4.4.1.1, 4.2.1.15), encoded by HFBJIN_01355 or HFBJIN_01360 or HFBJIN_03310 or HFBJIN_03375 or HFBJIN_03410 or HFBJIN_04290 or HFBJIN_18215.
- H2O + Cystathionine -> Pyruvate + NH3 + Homocysteine in the cytosol. Cystathionine L-homocysteine-lyase (deaminating) (EC 4.4.1.13, 4.4.1.6, 4.4.1.8), encoded by HFBJIN_01355 or HFBJIN_01360 or HFBJIN_03310 or HFBJIN_03410 or HFBJIN_04290.
- H2O + Selenocystathionine -> Pyruvate + NH3 + Selenohomocysteine in the cytosol. Selenocystathionine L-homocysteine-lyase (deaminating) (EC 4.4.1.13, 4.4.1.6, 4.4.1.8), encoded by HFBJIN_01355 or HFBJIN_01360 or HFBJIN_03310 or HFBJIN_03410 or HFBJIN_04290.
- H2O + H+ + S-Alkyl-L-cysteine -> Pyruvate + NH3 + Alkyl thiol in the cytosol. S-Alkyl-L-cysteine alkylthiol-lyase (deaminating) (EC 4.4.1.13, 4.4.1.6, 4.4.1.8), encoded by HFBJIN_01355 or HFBJIN_01360 or HFBJIN_03310 or HFBJIN_03410 or HFBJIN_04290.
- H2O + H+ + S-Aryl-L-cysteine -> Pyruvate + NH3 + RSH in the cytosol. RS-CH2-CH(NH3+)COO- thiol-lyase (deaminating) (EC 4.4.1.13, 4.4.1.6, 4.4.1.8), encoded by HFBJIN_01355 or HFBJIN_01360 or HFBJIN_03310 or HFBJIN_03410 or HFBJIN_04290.
- H2O + (2R)-2-azaniumyl-4-{[(2R)-2-azaniumyl-2-carboxylatoethyl]sulfanyl}butanoate -> Pyruvate + NH3 + Homocysteine in the cytosol. L-cystathionine L-homocysteine-lyase (deaminating; pyruvate-forming) (EC 4.4.1.13, 4.4.1.6, 4.4.1.8), encoded by HFBJIN_01355 or HFBJIN_01360 or HFBJIN_03310 or HFBJIN_03410 or HFBJIN_04290.